# Metabolic pathways - Telmatocola sphagniphila (part 3 of 6)
KEGG pathway tsph01100
Organism: Telmatocola sphagniphila (Prokaryotes > Bacteria > Planctomycetota > Telmatocola)
Derived from the reference map by orthology, which does not show that the pathway is active here.

[Riboflavin biosynthesis, plants and bacteria, GTP => riboflavin/FMN/FAD (module M00125, partly present)]
1) GTP <=> 2,5-Diamino-6-(5-phospho-D-ribosylamino)pyrimidin-4(3H)-one. GTP + 4 H2O <=> Formate + 2,5-Diamino-6-(5-phospho-D-ribosylamino)pyrimidin-4(3H)-one + 2 Orthophosphate (R00425, EC 3.5.4.25). Catalysed by 3,4-dihydroxy 2-butanone 4-phosphate synthase / GTP cyclohydrolase II: ribA (KIH39_12305).
2) 2,5-Diamino-6-(5-phospho-D-ribosylamino)pyrimidin-4(3H)-one <=> 5-Amino-6-(5'-phosphoribosylamino)uracil. 2,5-Diamino-6-(5-phospho-D-ribosylamino)pyrimidin-4(3H)-one + H2O <=> 5-Amino-6-(5'-phosphoribosylamino)uracil + Ammonia (R03459, EC 3.5.4.26). Catalysed by diaminohydroxyphosphoribosylaminopyrimidine deaminase / 5-amino-6-(5-phosphoribosylamino)uracil reductase: ribD (KIH39_13575).
3) 5-Amino-6-(5'-phosphoribosylamino)uracil <=> 5-Amino-6-(5'-phospho-D-ribitylamino)uracil. 5-Amino-6-(5'-phospho-D-ribitylamino)uracil + NADP+ <=> 5-Amino-6-(5'-phosphoribosylamino)uracil + NADPH + H+ (R03458, EC 1.1.1.193). Catalysed by diaminohydroxyphosphoribosylaminopyrimidine deaminase / 5-amino-6-(5-phosphoribosylamino)uracil reductase: ribD.
4) 5-Amino-6-(5'-phospho-D-ribitylamino)uracil <=> 5-Amino-6-(1-D-ribitylamino)uracil. Reaction R07280. No gene is listed for this step.
5) New starting compound: D-Ribulose 5-phosphate <=> L-3,4-Dihydroxybutan-2-one 4-phosphate. D-Ribulose 5-phosphate <=> L-3,4-Dihydroxybutan-2-one 4-phosphate + Formate (R07281, EC 4.1.99.12). Catalysed by 3,4-dihydroxy 2-butanone 4-phosphate synthase / GTP cyclohydrolase II: ribA.
6) 5-Amino-6-(1-D-ribitylamino)uracil + L-3,4-Dihydroxybutan-2-one 4-phosphate <=> 6,7-Dimethyl-8-(D-ribityl)lumazine. 5-Amino-6-(1-D-ribitylamino)uracil + L-3,4-Dihydroxybutan-2-one 4-phosphate <=> 6,7-Dimethyl-8-(D-ribityl)lumazine + 2 H2O + Orthophosphate (R04457, EC 2.5.1.78). Catalysed by 6,7-dimethyl-8-ribityllumazine synthase: ribH (KIH39_25470).
7) 6,7-Dimethyl-8-(D-ribityl)lumazine <=> Riboflavin. 2 6,7-Dimethyl-8-(D-ribityl)lumazine <=> Riboflavin + 5-Amino-6-(1-D-ribitylamino)uracil (R00066, EC 2.5.1.9). Catalysed by riboflavin synthase: KIH39_00585.
8) Riboflavin <=> FMN. ATP + Riboflavin <=> ADP + FMN (R00549, EC 2.7.1.26). Catalysed by riboflavin kinase / FMN adenylyltransferase: KIH39_13160.
9) FMN <=> FAD. ATP + FMN <=> Diphosphate + FAD (R00161, EC 2.7.7.2). Catalysed by riboflavin kinase / FMN adenylyltransferase: KIH39_13160.

[Deoxyribonucleotide biosynthesis, ADP/GDP/CDP/UDP => dATP/dGTP/dCTP/dUTP (module M00053, partly present)]
1) ADP <=> dADP. dADP + Thioredoxin disulfide + H2O <=> Thioredoxin + ADP (R02017, EC 1.17.4.1). Catalysed by ribonucleoside-diphosphate reductase alpha chain: KIH39_15095.
2) dADP <=> dATP. ATP + dADP <=> ADP + dATP (R01137, EC 2.7.4.6). Catalysed by nucleoside-diphosphate kinase: ndk.
3) New starting compound: GDP <=> dGDP. dGDP + Thioredoxin disulfide + H2O <=> GDP + Thioredoxin (R02019, EC 1.17.4.1). Catalysed by ribonucleoside-diphosphate reductase alpha chain: KIH39_15095.
4) dGDP <=> dGTP. ATP + dGDP <=> ADP + dGTP (R01857, EC 2.7.4.6). Catalysed by nucleoside-diphosphate kinase: ndk.
5) New starting compound: CDP <=> dCDP. dCDP + Thioredoxin disulfide + H2O <=> Thioredoxin + CDP (R02024, EC 1.17.4.1). Catalysed by ribonucleoside-diphosphate reductase alpha chain: KIH39_15095.
6) dCDP <=> dCTP. ATP + dCDP <=> ADP + dCTP (R02326, EC 2.7.4.6). Catalysed by nucleoside-diphosphate kinase: ndk.
7) New starting compound: UDP <=> dUDP. dUDP + Thioredoxin disulfide + H2O <=> Thioredoxin + UDP (R02018, EC 1.17.4.1). Catalysed by ribonucleoside-diphosphate reductase alpha chain: KIH39_15095.
8) dUDP <=> dUTP. ATP + dUDP <=> ADP + dUTP (R02331, EC 2.7.4.6). Catalysed by nucleoside-diphosphate kinase: ndk.

[C5 isoprenoid biosynthesis, non-mevalonate pathway (module M00096, partly present)]
1) D-Glyceraldehyde 3-phosphate + Pyruvate <=> 1-Deoxy-D-xylulose 5-phosphate. Pyruvate + D-Glyceraldehyde 3-phosphate <=> 1-Deoxy-D-xylulose 5-phosphate + CO2 (R05636, EC 2.2.1.7). Catalysed by 1-deoxy-D-xylulose-5-phosphate synthase: dxs (KIH39_05215).
2) 1-Deoxy-D-xylulose 5-phosphate <=> 2-C-Methyl-D-erythritol 4-phosphate. 2-C-Methyl-D-erythritol 4-phosphate + NADP+ <=> 1-Deoxy-D-xylulose 5-phosphate + NADPH + H+ (R05688, EC 1.1.1.267). Catalysed by 1-deoxy-D-xylulose-5-phosphate reductoisomerase: dxr (KIH39_02525).
3) 2-C-Methyl-D-erythritol 4-phosphate <=> 4-(Cytidine 5'-diphospho)-2-C-methyl-D-erythritol. 2-C-Methyl-D-erythritol 4-phosphate + CTP <=> 4-(Cytidine 5'-diphospho)-2-C-methyl-D-erythritol + Diphosphate (R05633, EC 2.7.7.60). Catalysed by 2-C-methyl-D-erythritol 4-phosphate cytidylyltransferase: ispD (KIH39_05080).
4) 4-(Cytidine 5'-diphospho)-2-C-methyl-D-erythritol <=> 2-Phospho-4-(cytidine 5'-diphospho)-2-C-methyl-D-erythritol. 4-(Cytidine 5'-diphospho)-2-C-methyl-D-erythritol + ATP <=> 2-Phospho-4-(cytidine 5'-diphospho)-2-C-methyl-D-erythritol + ADP (R05634, EC 2.7.1.148). Catalysed by 4-diphosphocytidyl-2-C-methyl-D-erythritol kinase: ispE (KIH39_01390).
5) 2-Phospho-4-(cytidine 5'-diphospho)-2-C-methyl-D-erythritol <=> 2-C-Methyl-D-erythritol 2,4-cyclodiphosphate. 2-Phospho-4-(cytidine 5'-diphospho)-2-C-methyl-D-erythritol <=> 2-C-Methyl-D-erythritol 2,4-cyclodiphosphate + CMP (R05637, EC 4.6.1.12). Catalysed by 2-C-methyl-D-erythritol 2,4-cyclodiphosphate synthase: ispF (KIH39_21555).
6) 2-C-Methyl-D-erythritol 2,4-cyclodiphosphate <=> 1-Hydroxy-2-methyl-2-butenyl 4-diphosphate. 2-C-Methyl-D-erythritol 2,4-cyclodiphosphate + 2 Reduced ferredoxin <=> 1-Hydroxy-2-methyl-2-butenyl 4-diphosphate + H2O + 2 Oxidized ferredoxin (R08689, EC 1.17.7.1). Catalysed by (E)-4-hydroxy-3-methylbut-2-enyl-diphosphate synthase: ispG (KIH39_02850). Alternatively: 1-Hydroxy-2-methyl-2-butenyl 4-diphosphate + H2O + Oxidized flavodoxin <=> 2-C-Methyl-D-erythritol 2,4-cyclodiphosphate + Reduced flavodoxin (R10859, EC 1.17.7.3). Catalysed by (E)-4-hydroxy-3-methylbut-2-enyl-diphosphate synthase: ispG.
7) 1-Hydroxy-2-methyl-2-butenyl 4-diphosphate <=> Isopentenyl diphosphate. 1-Hydroxy-2-methyl-2-butenyl 4-diphosphate + 2 Reduced ferredoxin + 2 H+ <=> Isopentenyl diphosphate + 2 Oxidized ferredoxin + H2O (R05884, EC 1.17.7.4). Catalysed by 4-hydroxy-3-methylbut-2-en-1-yl diphosphate reductase: ispH (KIH39_12395).
8) Isopentenyl diphosphate <=> Dimethylallyl diphosphate. Reaction R01123. No gene is listed for this step.

[Pimeloyl-ACP biosynthesis, BioC-BioH pathway, malonyl-ACP => pimeloyl-ACP (module M00572, partly present)]
1) Malonyl-[acyl-carrier protein] <=> Malonyl-[acp] methyl ester. Reaction R09543. No gene is listed for this step.
2) Malonyl-[acp] methyl ester <=> 3-Ketoglutaryl-[acp] methyl ester. Malonyl-[acp] methyl ester + Malonyl-[acyl-carrier protein] <=> 3-Ketoglutaryl-[acp] methyl ester + CO2 + Acyl-carrier protein (R10115, EC 2.3.1.179). Catalysed by 3-oxoacyl-[acyl-carrier-protein] synthase II: fabF, KIH39_16340, KIH39_20360, KIH39_20850, KIH39_20855.
3) 3-Ketoglutaryl-[acp] methyl ester <=> 3-Hydroxyglutaryl-[acp] methyl ester. 3-Ketoglutaryl-[acp] methyl ester + NADPH + H+ <=> 3-Hydroxyglutaryl-[acp] methyl ester + NADP+ (R10116, EC 1.1.1.100). Catalysed by 3-oxoacyl-[acyl-carrier protein] reductase: KIH39_02545, KIH39_13630, fabG.
4) 3-Hydroxyglutaryl-[acp] methyl ester <=> Enoylglutaryl-[acp] methyl ester. 3-Hydroxyglutaryl-[acp] methyl ester <=> Enoylglutaryl-[acp] methyl ester + H2O (R10117, EC 4.2.1.59). Catalysed by 3-hydroxyacyl-[acyl-carrier-protein] dehydratase: KIH39_03075, KIH39_20830, KIH39_20845.
5) Enoylglutaryl-[acp] methyl ester <=> Glutaryl-[acp] methyl ester. Enoylglutaryl-[acp] methyl ester + NADPH + H+ <=> Glutaryl-[acp] methyl ester + NADP+ (R10118, EC 1.3.1.10). Catalysed by enoyl-[acyl-carrier protein] reductase I: KIH39_21330.
6) Glutaryl-[acp] methyl ester <=> 3-Ketopimeloyl-[acp] methyl ester. Glutaryl-[acp] methyl ester + Malonyl-[acyl-carrier protein] <=> 3-Ketopimeloyl-[acp] methyl ester + CO2 + Acyl-carrier protein (R10119, EC 2.3.1.179). Catalysed by 3-oxoacyl-[acyl-carrier-protein] synthase II: fabF, KIH39_16340, KIH39_20360, KIH39_20850, KIH39_20855.
7) 3-Ketopimeloyl-[acp] methyl ester <=> 3-Hydroxypimeloyl-[acp] methyl ester. 3-Ketopimeloyl-[acp] methyl ester + NADPH + H+ <=> 3-Hydroxypimeloyl-[acp] methyl ester + NADP+ (R10120, EC 1.1.1.100). Catalysed by 3-oxoacyl-[acyl-carrier protein] reductase: KIH39_02545, KIH39_13630, fabG.
8) 3-Hydroxypimeloyl-[acp] methyl ester <=> Enoylpimeloyl-[acp] methyl ester. 3-Hydroxypimeloyl-[acp] methyl ester <=> Enoylpimeloyl-[acp] methyl ester + H2O (R10121, EC 4.2.1.59). Catalysed by 3-hydroxyacyl-[acyl-carrier-protein] dehydratase: KIH39_03075, KIH39_20830, KIH39_20845.
9) Enoylpimeloyl-[acp] methyl ester <=> Pimeloyl-[acyl-carrier protein] methyl ester. Enoylpimeloyl-[acp] methyl ester + NADPH + H+ <=> Pimeloyl-[acyl-carrier protein] methyl ester + NADP+ (R10122, EC 1.3.1.10). Catalysed by enoyl-[acyl-carrier protein] reductase I: KIH39_21330.
10) Pimeloyl-[acyl-carrier protein] methyl ester <=> Pimeloyl-[acyl-carrier protein]. Reaction R09725. No gene is listed for this step.

[Heme biosynthesis, bacteria, glutamyl-tRNA => coproporphyrin III => heme (module M00926, partly present)]
1) L-Glutamyl-tRNA(Glu) <=> (S)-4-Amino-5-oxopentanoate. Reaction R04109 (hemA), as in step 2 of module M00121.
2) (S)-4-Amino-5-oxopentanoate <=> 5-Aminolevulinate. Reaction R02272 (hemL, KIH39_21015), as in step 3 of module M00121.
3) 5-Aminolevulinate <=> Porphobilinogen. Reaction R00036 (hemB), as in step 4 of module M00121.
4) Porphobilinogen <=> Hydroxymethylbilane. Reaction R00084 (hemC), as in step 5 of module M00121.
5) Hydroxymethylbilane <=> Uroporphyrinogen III. Reaction R03165 (KIH39_01035, cobA), as in step 6 of module M00121.
6) Uroporphyrinogen III <=> Coproporphyrinogen III. Reaction R03197 (KIH39_12995), as in step 7 of module M00121.
7) Coproporphyrinogen III <=> Coproporphyrin III. Coproporphyrinogen III + 3 Oxygen <=> Coproporphyrin III + 3 Hydrogen peroxide (R04178, EC 1.3.3.15). Catalysed by protoporphyrinogen/coproporphyrinogen III oxidase: hemG.
8) Coproporphyrin III <=> Fe-coproporphyrin III. Fe-coproporphyrin III + 2 H+ <=> Coproporphyrin III + Fe2+ (R11329, EC 4.99.1.9). Catalysed by protoporphyrin/coproporphyrin ferrochelatase: hemH.
9) Fe-coproporphyrin III <=> Heme. Reaction R11522. No gene is listed for this step.

[Siroheme biosynthesis, glutamyl-tRNA => siroheme (module M00846, partly present)]
1) L-Glutamyl-tRNA(Glu) <=> (S)-4-Amino-5-oxopentanoate. Reaction R04109 (hemA), as in step 2 of module M00121.
2) (S)-4-Amino-5-oxopentanoate <=> 5-Aminolevulinate. Reaction R02272 (hemL, KIH39_21015), as in step 3 of module M00121.
3) 5-Aminolevulinate <=> Porphobilinogen. Reaction R00036 (hemB), as in step 4 of module M00121.
4) Porphobilinogen <=> Hydroxymethylbilane. Reaction R00084 (hemC), as in step 5 of module M00121.
5) Hydroxymethylbilane <=> Uroporphyrinogen III. Reaction R03165 (KIH39_01035, cobA), as in step 6 of module M00121.
6) Uroporphyrinogen III <=> Precorrin 2. 2 S-Adenosyl-L-methionine + Uroporphyrinogen III <=> 2 S-Adenosyl-L-homocysteine + Precorrin 2 (R03194, EC 2.1.1.107). Catalysed by uroporphyrinogen III methyltransferase / synthase: cobA.
7) Precorrin 2 <=> Sirohydrochlorin. Reaction R03947. No gene is listed for this step.
8) Sirohydrochlorin <=> Siroheme. Siroheme + 2 H+ <=> Fe2+ + Sirohydrochlorin (R02864, EC 4.99.1.4). Catalysed by sirohydrochlorin ferrochelatase: KIH39_16530.

[Tryptophan biosynthesis, chorismate => tryptophan (module M00023, partly present)]
1) Chorismate <=> Anthranilate. Chorismate + Ammonia <=> Anthranilate + Pyruvate + H2O (R00985, EC 4.1.3.27). Catalysed by anthranilate synthase component I: trpE (KIH39_13400). Alternatively: Chorismate + L-Glutamine <=> Anthranilate + Pyruvate + L-Glutamate (R00986, EC 4.1.3.27). Catalysed by anthranilate synthase component I: trpE.
2) Anthranilate <=> N-(5-Phospho-D-ribosyl)anthranilate. N-(5-Phospho-D-ribosyl)anthranilate + Diphosphate <=> Anthranilate + 5-Phospho-alpha-D-ribose 1-diphosphate (R01073, EC 2.4.2.18). Catalysed by anthranilate phosphoribosyltransferase: trpD (KIH39_03505).
3) N-(5-Phospho-D-ribosyl)anthranilate <=> 1-(2-Carboxyphenylamino)-1-deoxy-D-ribulose 5-phosphate (R03509, EC 5.3.1.24). Catalysed by phosphoribosylanthranilate isomerase: KIH39_00580.
4) 1-(2-Carboxyphenylamino)-1-deoxy-D-ribulose 5-phosphate <=> Indoleglycerol phosphate. 1-(2-Carboxyphenylamino)-1-deoxy-D-ribulose 5-phosphate <=> Indoleglycerol phosphate + CO2 + H2O (R03508, EC 4.1.1.48). Catalysed by indole-3-glycerol phosphate synthase: trpC (KIH39_05360).
5) Indoleglycerol phosphate <=> L-Tryptophan. L-Serine + Indoleglycerol phosphate <=> L-Tryptophan + D-Glyceraldehyde 3-phosphate + H2O (R02722, EC 4.2.1.20). Catalysed by tryptophan synthase alpha chain: KIH39_05515; tryptophan synthase beta chain: trpB (KIH39_05520).

[Formaldehyde assimilation, serine pathway (module M00346, partly present)]
1) Glycine <=> L-Serine. Reaction R00945 (KIH39_04120), as in step 1 of module M00140.
2) L-Serine <=> Hydroxypyruvate. L-Serine + Glyoxylate <=> Hydroxypyruvate + Glycine (R00588, EC 2.6.1.45). Catalysed by alanine-glyoxylate transaminase / serine-glyoxylate transaminase / serine-pyruvate transaminase: KIH39_16300.
3) Hydroxypyruvate <=> D-Glycerate. D-Glycerate + NAD+ <=> Hydroxypyruvate + NADH + H+ (R01388, EC 1.1.1.26). Catalysed by glyoxylate reductase: KIH39_11255.
4) D-Glycerate <=> 2-Phospho-D-glycerate. D-Glycerate + ATP <=> 2-Phospho-D-glycerate + ADP (R08572, EC 2.7.1.165). Catalysed by glycerate 2-kinase: KIH39_02430.
5) 2-Phospho-D-glycerate <=> Phosphoenolpyruvate. Reaction R00658 (eno), as in step 9 of module M00001.
6) Phosphoenolpyruvate <=> Oxaloacetate. Reaction R00345. No gene is listed for this step.
7) Oxaloacetate <=> (S)-Malate. Reaction R00342 (KIH39_00690), as in step 10 of module M00009.
8) (S)-Malate <=> L-Malyl-CoA. Reaction R01256. No gene is listed for this step.
9) L-Malyl-CoA <=> Glyoxylate. Reaction R00473. No gene is listed for this step.
10) Glyoxylate <=> Glycine. Reaction R00588 (KIH39_16300), as in step 2 of module M00346.

[Methionine biosynthesis, aspartate => homoserine => methionine (module M00017, partly present)]
1) L-Aspartate <=> 4-Phospho-L-aspartate. Reaction R00480 (KIH39_11820), as in step 1 of module M00527.
2) 4-Phospho-L-aspartate <=> L-Aspartate 4-semialdehyde. Reaction R02291 (KIH39_17670), as in step 2 of module M00527.
3) L-Aspartate 4-semialdehyde <=> L-Homoserine. L-Homoserine + NAD+ <=> L-Aspartate 4-semialdehyde + NADH + H+ (R01773, EC 1.1.1.3). Catalysed by homoserine dehydrogenase: KIH39_19865. Alternatively: L-Homoserine + NADP+ <=> L-Aspartate 4-semialdehyde + NADPH + H+ (R01775, EC 1.1.1.3). Catalysed by homoserine dehydrogenase: KIH39_19865.
4) L-Homoserine <=> O-Succinyl-L-homoserine. Reaction R01777. No gene is listed for this step.
5) O-Succinyl-L-homoserine <=> L-Cystathionine. Reaction R03260. No gene is listed for this step.
6) From the product of step 3: L-Homoserine <=> O-Phospho-L-homoserine. Reaction R01771. No gene is listed for this step.
7) O-Phospho-L-homoserine <=> L-Cystathionine. Reaction R13363. No gene is listed for this step.
8) L-Cystathionine <=> L-Homocysteine. Reaction R01286. No gene is listed for this step.
9) L-Homocysteine <=> L-Methionine. 5-Methyltetrahydrofolate + L-Homocysteine <=> Tetrahydrofolate + L-Methionine (R00946, EC 2.1.1.13). Catalysed by 5-methyltetrahydrofolate--homocysteine methyltransferase: metH (KIH39_07345); methionine synthase / methylenetetrahydrofolate reductase (NADH): KIH39_26180.

[Pyrimidine deoxyribonucleotide biosynthesis, UDP => dTTP (module M00938, partly present)]
1) UDP <=> dUDP. Reaction R02018 (KIH39_15095), as in step 7 of module M00053.
2) dUDP <=> dUTP. Reaction R02331 (ndk), as in step 8 of module M00053.
3) dUTP <=> dUMP. Reaction R02100. No gene is listed for this step.
4) dUMP <=> dTMP. 5,10-Methylenetetrahydrofolate + dUMP + NADPH + H+ <=> Tetrahydrofolate + dTMP + NADP+ (R06613, EC 2.1.1.148). Catalysed by thymidylate synthase (FAD): thyX (KIH39_05290).
5) dTMP <=> dTDP. ATP + dTMP <=> ADP + dTDP (R02094, EC 2.7.4.9). Catalysed by dTMP kinase: tmk (KIH39_11060).
6) dTDP <=> dTTP. ATP + dTDP <=> ADP + dTTP (R02093, EC 2.7.4.6). Catalysed by nucleoside-diphosphate kinase: ndk.

[Methanofuran biosynthesis (module M00935, partly present)]
1) D-Glyceraldehyde 3-phosphate <=> (5-Formylfuran-3-yl)methyl phosphate. (5-Formylfuran-3-yl)methyl phosphate + Orthophosphate + 2 H2O <=> 2 D-Glyceraldehyde 3-phosphate (R10935, EC 4.2.3.153). Catalysed by (5-formylfuran-3-yl)methyl phosphate synthase: KIH39_02580.
2) (5-Formylfuran-3-yl)methyl phosphate <=> [5-(Aminomethyl)furan-3-yl]methyl phosphate. Reaction R11038. No gene is listed for this step.
3) [5-(Aminomethyl)furan-3-yl]methyl phosphate <=> [5-(Aminomethyl)furan-3-yl]methyl diphosphate. [5-(Aminomethyl)furan-3-yl]methyl phosphate + ATP <=> [5-(Aminomethyl)furan-3-yl]methyl diphosphate + ADP (R11039, EC 2.7.4.31). Catalysed by 5-(aminomethyl)-3-furanmethanol phosphate kinase: KIH39_02585.
4) New starting compound: L-Tyrosine <=> Tyramine. L-Tyrosine <=> Tyramine + CO2 (R00736, EC 4.1.1.25, 4.1.1.28). Catalysed by aromatic-L-amino-acid/L-tryptophan decarboxylase: KIH39_17370; tyrosine decarboxylase / aspartate 1-decarboxylase: KIH39_04315.
5) Tyramine <=> gamma-Glutamyltyramine. ATP + Tyramine + L-Glutamate <=> ADP + Orthophosphate + gamma-Glutamyltyramine (R10902, EC 6.3.4.24). Catalysed by tyramine---L-glutamate ligase: KIH39_21365.
6) [5-(Aminomethyl)furan-3-yl]methyl diphosphate + gamma-Glutamyltyramine <=> (4-{4-[2-(gamma-L-Glutamylamino)ethyl]phenoxymethyl}furan-2-yl)methanamine. [5-(Aminomethyl)furan-3-yl]methyl diphosphate + gamma-Glutamyltyramine <=> (4-{4-[2-(gamma-L-Glutamylamino)ethyl]phenoxymethyl}furan-2-yl)methanamine + Diphosphate (R11040, EC 2.5.1.131). Catalysed by (4-(4-[2-(gamma-L-glutamylamino)ethyl]phenoxymethyl)furan-2-yl)methanamine synthase: KIH39_02590.

[Menaquinone biosynthesis, futalosine pathway (module M00930, partly present)]
1) Chorismate <=> 3-[(1-Carboxyvinyl)oxy]benzoate. Chorismate <=> 3-[(1-Carboxyvinyl)oxy]benzoate + H2O (R10666, EC 4.2.1.151). Catalysed by chorismate dehydratase: KIH39_24865.
2) 3-[(1-Carboxyvinyl)oxy]benzoate <=> 6-Amino-6-deoxyfutalosine. S-Adenosyl-L-methionine + 3-[(1-Carboxyvinyl)oxy]benzoate + H2O <=> 6-Amino-6-deoxyfutalosine + L-Methionine + HCO3- (R10667, EC 2.5.1.120). Catalysed by aminodeoxyfutalosine synthase: mqnE (KIH39_00365).
3) 6-Amino-6-deoxyfutalosine <=> Futalosine. 6-Amino-6-deoxyfutalosine + H2O <=> Futalosine + Ammonia (R10695, EC 3.5.4.40). Catalysed by aminodeoxyfutalosine deaminase: KIH39_05930.
4) Futalosine <=> Dehypoxanthine futalosine. Reaction R08587. No gene is listed for this step.
5) Dehypoxanthine futalosine <=> Cyclic dehypoxanthine futalosine. Dehypoxanthine futalosine + S-Adenosyl-L-methionine <=> Cyclic dehypoxanthine futalosine + 5'-Deoxyadenosine + L-Methionine (R08588, EC 1.21.98.1). Catalysed by cyclic dehypoxanthinyl futalosine synthase: mqnC (KIH39_24870).
6) Cyclic dehypoxanthine futalosine <=> 1,4-Dihydroxy-6-naphthoate. Cyclic dehypoxanthine futalosine <=> 1,4-Dihydroxy-6-naphthoate + Glycerone (R08589, EC 4.1.99.29). Catalysed by 5,8-dihydroxy-2-naphthoate synthase: KIH39_06080, KIH39_11085.

[Thiamine biosynthesis, prokaryotes, AIR (+ DXP/glycine) => TMP/TPP (module M00895, partly present)]
1) Sulfur-carrier protein <=> Adenylyl-[sulfur-carrier protein]. Reaction R07459. No gene is listed for this step.
2) Adenylyl-[sulfur-carrier protein] <=> Thiocarboxy-[sulfur-carrier protein]. Reaction R07461. No gene is listed for this step.
3) New starting compound: Glycine <=> Iminoglycine. Glycine + Oxygen <=> Iminoglycine + Hydrogen peroxide (R07463, EC 1.4.3.19). Catalysed by glycine oxidase: KIH39_11100, KIH39_13195.
4) 1-Deoxy-D-xylulose 5-phosphate + Iminoglycine + Thiocarboxy-[sulfur-carrier protein] <=> 2-[(2R,5Z)-2-Carboxy-4-methylthiazol-5(2H)-ylidene]ethyl phosphate. 1-Deoxy-D-xylulose 5-phosphate + Iminoglycine + Thiocarboxy-[sulfur-carrier protein] <=> 2-[(2R,5Z)-2-Carboxy-4-methylthiazol-5(2H)-ylidene]ethyl phosphate + Sulfur-carrier protein + 2 H2O (R10247, EC 2.8.1.10). Catalysed by thiazole synthase: thiS (KIH39_02620).
5) 2-[(2R,5Z)-2-Carboxy-4-methylthiazol-5(2H)-ylidene]ethyl phosphate <=> 2-(2-Carboxy-4-methylthiazol-5-yl)ethyl phosphate. Reaction R09977. No gene is listed for this step.
6) New starting compound: Aminoimidazole ribotide <=> 4-Amino-2-methyl-5-(phosphooxymethyl)pyrimidine. Aminoimidazole ribotide + S-Adenosyl-L-methionine <=> 4-Amino-2-methyl-5-(phosphooxymethyl)pyrimidine + 5'-Deoxyadenosine + L-Methionine + Formate + CO (R03472, EC 4.1.99.17). Catalysed by phosphomethylpyrimidine synthase: thiC (KIH39_06915).
7) 4-Amino-2-methyl-5-(phosphooxymethyl)pyrimidine <=> 4-Amino-5-hydroxymethyl-2-methylpyrimidine diphosphate. Reaction R04509. No gene is listed for this step.
8) 4-Amino-5-hydroxymethyl-2-methylpyrimidine diphosphate + 2-(2-Carboxy-4-methylthiazol-5-yl)ethyl phosphate <=> Thiamin monophosphate. 4-Amino-5-hydroxymethyl-2-methylpyrimidine diphosphate + 2-(2-Carboxy-4-methylthiazol-5-yl)ethyl phosphate <=> Thiamin monophosphate + Diphosphate + CO2 (R10712, EC 2.5.1.3). Catalysed by thiamine-phosphate pyrophosphorylase: KIH39_03705.
9) Thiamin monophosphate <=> Thiamin diphosphate. ATP + Thiamin monophosphate <=> ADP + Thiamin diphosphate (R00617, EC 2.7.4.16). Catalysed by thiamine-monophosphate kinase: KIH39_10520.

[De novo pyrimidine biosynthesis, glutamine (+ PRPP) => UMP (module M00051, partly present)]
1) L-Glutamine <=> Carbamoyl phosphate. Reaction R00575 (carB, carA), as in step 2 of module M00978.
2) Carbamoyl phosphate <=> N-Carbamoyl-L-aspartate. Reaction R01397. No gene is listed for this step.
3) N-Carbamoyl-L-aspartate <=> (S)-Dihydroorotate. Reaction R01993. No gene is listed for this step.
4) (S)-Dihydroorotate <=> Orotate. (S)-Dihydroorotate + NAD+ <=> Orotate + H+ + NADH (R01869, EC 1.3.1.14). Catalysed by dihydroorotate dehydrogenase electron transfer subunit: KIH39_19260; dihydroorotate dehydrogenase (NAD+) catalytic subunit: KIH39_25005.
5) Orotate + 5-Phospho-alpha-D-ribose 1-diphosphate <=> Orotidine 5'-phosphate. Orotidine 5'-phosphate + Diphosphate <=> Orotate + 5-Phospho-alpha-D-ribose 1-diphosphate (R01870, EC 2.4.2.10). Catalysed by orotate phosphoribosyltransferase: pyrE (KIH39_17330).
6) Orotidine 5'-phosphate <=> UMP. Orotidine 5'-phosphate <=> UMP + CO2 (R00965, EC 4.1.1.23). Catalysed by orotidine-5'-phosphate decarboxylase: pyrF (KIH39_05235).

[ADP-LDmanHep biosynthesis, sedoheptulose-7P => ADP-LDmanHep (module M00064, partly present)]
1) Sedoheptulose 7-phosphate <=> D-glycero-beta-D-manno-Heptose 7-phosphate (R05645, EC 5.3.1.28). Catalysed by D-sedoheptulose 7-phosphate isomerase: KIH39_03390.
2) D-glycero-beta-D-manno-Heptose 7-phosphate <=> D-glycero-beta-D-manno-Heptose 1,7-bisphosphate. ATP + D-glycero-beta-D-manno-Heptose 7-phosphate <=> ADP + D-glycero-beta-D-manno-Heptose 1,7-bisphosphate (R05646, EC 2.7.1.167). Catalysed by D-beta-D-heptose 7-phosphate kinase / D-beta-D-heptose 1-phosphate adenosyltransferase: rfaE2 (KIH39_03475).
3) D-glycero-beta-D-manno-Heptose 1,7-bisphosphate <=> D-glycero-beta-D-manno-Heptose 1-phosphate. Reaction R05647. No gene is listed for this step.
4) D-glycero-beta-D-manno-Heptose 1-phosphate <=> ADP-D-glycero-beta-D-manno-heptose. ATP + D-glycero-beta-D-manno-Heptose 1-phosphate <=> Diphosphate + ADP-D-glycero-beta-D-manno-heptose (R05644, EC 2.7.7.70). Catalysed by D-beta-D-heptose 7-phosphate kinase / D-beta-D-heptose 1-phosphate adenosyltransferase: rfaE2.
5) ADP-D-glycero-beta-D-manno-heptose <=> ADP-L-glycero-beta-D-manno-heptose (R05176, EC 5.1.3.20). Catalysed by ADP-L-glycero-D-manno-heptose 6-epimerase: rfaD (KIH39_23420).

[Pantothenate biosynthesis, valine/L-aspartate => pantothenate (module M00119, partly present)]
1) L-Valine <=> 3-Methyl-2-oxobutanoic acid. Reaction R01214 (KIH39_06920, ilvE), as in step 5 of module M00019.
2) 3-Methyl-2-oxobutanoic acid <=> 2-Dehydropantoate. 5,10-Methylenetetrahydrofolate + 3-Methyl-2-oxobutanoic acid + H2O <=> Tetrahydrofolate + 2-Dehydropantoate (R01226, EC 2.1.2.11). Catalysed by 3-methyl-2-oxobutanoate hydroxymethyltransferase: panB (KIH39_16855).
3) 2-Dehydropantoate <=> (R)-Pantoate. Reaction R02472. No gene is listed for this step.
4) New starting compound: L-Aspartate <=> beta-Alanine. L-Aspartate <=> beta-Alanine + CO2 (R00489, EC 4.1.1.11). Catalysed by aspartate 1-decarboxylase: KIH39_23935; tyrosine decarboxylase / aspartate 1-decarboxylase: KIH39_04315.
5) (R)-Pantoate + beta-Alanine <=> Pantothenate. ATP + (R)-Pantoate + beta-Alanine <=> AMP + Diphosphate + Pantothenate (R02473, EC 6.3.2.1). Catalysed by pantoate--beta-alanine ligase: panC (KIH39_02805).

[Biotin biosynthesis, pimeloyl-ACP/CoA => biotin (module M00123, partly present)]
1) Pimeloyl-[acyl-carrier protein] <=> 8-Amino-7-oxononanoate. Pimeloyl-[acyl-carrier protein] + L-Alanine <=> 8-Amino-7-oxononanoate + Acyl-carrier protein + CO2 (R10124, EC 2.3.1.47). Catalysed by 8-amino-7-oxononanoate synthase: KIH39_01475.
2) New starting compound: Pimeloyl-CoA <=> 8-Amino-7-oxononanoate. Pimeloyl-CoA + L-Alanine <=> 8-Amino-7-oxononanoate + CoA + CO2 (R03210, EC 2.3.1.47). Catalysed by 8-amino-7-oxononanoate synthase: KIH39_01475.
3) 8-Amino-7-oxononanoate <=> 7,8-Diaminononanoate. S-Adenosyl-L-methionine + 8-Amino-7-oxononanoate <=> S-Adenosyl-4-methylthio-2-oxobutanoate + 7,8-Diaminononanoate (R03231, EC 2.6.1.62). Catalysed by adenosylmethionine---8-amino-7-oxononanoate aminotransferase: bioA (KIH39_01470).
4) 7,8-Diaminononanoate <=> Dethiobiotin. Reaction R03182. No gene is listed for this step.
5) Dethiobiotin <=> Biotin. Dethiobiotin + Sulfur donor + 2 S-Adenosyl-L-methionine + 2 e- + 2 H+ <=> Biotin + 2 L-Methionine + 2 5'-Deoxyadenosine (R01078, EC 2.8.1.6). Catalysed by biotin synthase: bioB (KIH39_01480).

[Semi-phosphorylative Entner-Doudoroff pathway, gluconate => glycerate-3P (module M00308, partly present)]
1) D-Gluconic acid <=> 2-Dehydro-3-deoxy-D-gluconate. Reaction R01538. No gene is listed for this step.
2) 2-Dehydro-3-deoxy-D-gluconate <=> 2-Dehydro-3-deoxy-6-phospho-D-gluconate. ATP + 2-Dehydro-3-deoxy-D-gluconate <=> ADP + 2-Dehydro-3-deoxy-6-phospho-D-gluconate (R01541, EC 2.7.1.45). Catalysed by 2-dehydro-3-deoxygluconokinase: KIH39_18680, KIH39_25830.
3) 2-Dehydro-3-deoxy-6-phospho-D-gluconate <=> D-Glyceraldehyde 3-phosphate + Pyruvate (R05605, EC 4.1.2.14). Catalysed by 2-dehydro-3-deoxyphosphogluconate aldolase / (4S)-4-hydroxy-2-oxoglutarate aldolase: eda (KIH39_25825).
4) D-Glyceraldehyde 3-phosphate <=> 3-Phospho-D-glyceroyl phosphate. Reaction R01061 (gap), as in step 6 of module M00001.
5) 3-Phospho-D-glyceroyl phosphate <=> 3-Phospho-D-glycerate. Reaction R01512 (KIH39_00680), as in step 7 of module M00001.

[GABA (gamma-Aminobutyrate) shunt (module M00027, partly present)]
1) L-Glutamate <=> 4-Aminobutanoate. Reaction R00261. No gene is listed for this step.
2) 4-Aminobutanoate <=> Succinate semialdehyde. 4-Aminobutanoate + 2-Oxoglutarate <=> Succinate semialdehyde + L-Glutamate (R01648, EC 2.6.1.19). Catalysed by 4-aminobutyrate aminotransferase: KIH39_03595.
3) Succinate semialdehyde <=> Succinate. Succinate semialdehyde + NAD+ + H2O <=> Succinate + NADH + H+ (R00713, EC 1.2.1.16). Catalysed by succinate-semialdehyde dehydrogenase / glutarate-semialdehyde dehydrogenase: KIH39_16240. Alternatively: Succinate semialdehyde + NADP+ + H2O <=> Succinate + NADPH + H+ (R00714, EC 1.2.1.16, 1.2.1.79). Catalysed by succinate-semialdehyde dehydrogenase / glutarate-semialdehyde dehydrogenase: KIH39_16240.

[C10-C20 isoprenoid biosynthesis, bacteria (module M00364, partly present)]
1) Dimethylallyl diphosphate + Isopentenyl diphosphate <=> Geranyl diphosphate. Dimethylallyl diphosphate + Isopentenyl diphosphate <=> Diphosphate + Geranyl diphosphate (R01658, EC 2.5.1.1). Catalysed by geranylgeranyl diphosphate synthase, type II: KIH39_05210.
2) Geranyl diphosphate + Isopentenyl diphosphate <=> trans,trans-Farnesyl diphosphate. Geranyl diphosphate + Isopentenyl diphosphate <=> Diphosphate + trans,trans-Farnesyl diphosphate (R02003, EC 2.5.1.10). Catalysed by geranylgeranyl diphosphate synthase, type II: KIH39_05210.
3) trans,trans-Farnesyl diphosphate + Isopentenyl diphosphate <=> Geranylgeranyl diphosphate. trans,trans-Farnesyl diphosphate + Isopentenyl diphosphate <=> Diphosphate + Geranylgeranyl diphosphate (R02061, EC 2.5.1.29). Catalysed by geranylgeranyl diphosphate synthase, type II: KIH39_05210.

[Galactose degradation, Leloir pathway, galactose => alpha-D-glucose-1P (module M00632, partly present)]
1) D-Galactose <=> alpha-D-Galactose (R10619, EC 5.1.3.3). Catalysed by aldose 1-epimerase: KIH39_07165, KIH39_19455.
2) alpha-D-Galactose <=> alpha-D-Galactose 1-phosphate. Reaction R01092. No gene is listed for this step.
3) alpha-D-Galactose 1-phosphate + UDP-glucose <=> UDP-alpha-D-galactose + D-Glucose 1-phosphate. UDP-glucose + alpha-D-Galactose 1-phosphate <=> D-Glucose 1-phosphate + UDP-alpha-D-galactose (R00955, EC 2.7.7.12). Catalysed by UDPglucose--hexose-1-phosphate uridylyltransferase: KIH39_10485.
4) UDP-alpha-D-galactose <=> UDP-glucose. UDP-glucose <=> UDP-alpha-D-galactose (R00291, EC 5.1.3.2). Catalysed by UDP-glucose 4-epimerase: KIH39_01090, KIH39_02165, galE (KIH39_06820).

[Leucine biosynthesis, 2-oxoisovalerate => 2-oxoisocaproate (module M00432, partly present)]
1) 3-Methyl-2-oxobutanoic acid + Acetyl-CoA <=> alpha-Isopropylmalate. alpha-Isopropylmalate + CoA <=> Acetyl-CoA + 3-Methyl-2-oxobutanoic acid + H2O (R01213, EC 2.3.3.13). Catalysed by 2-isopropylmalate synthase: KIH39_03235, cimA (KIH39_10590).
2) alpha-Isopropylmalate => (2R,3S)-3-Isopropylmalate. alpha-Isopropylmalate <=> 2-Isopropylmaleate + H2O (R03968, EC 4.2.1.33). Catalysed by 3-isopropylmalate/(R)-2-methylmalate dehydratase large subunit: KIH39_04765; 3-isopropylmalate/(R)-2-methylmalate dehydratase small subunit: KIH39_20245. Then: (2R,3S)-3-Isopropylmalate <=> 2-Isopropylmaleate + H2O (R04001, EC 4.2.1.33). Catalysed by 3-isopropylmalate/(R)-2-methylmalate dehydratase large subunit: KIH39_04765; 3-isopropylmalate/(R)-2-methylmalate dehydratase small subunit: KIH39_20245.
3) (2R,3S)-3-Isopropylmalate <=> 4-Methyl-2-oxopentanoate. Reaction R04426 then R01652. No gene is listed for this step.

[UDP-GlcNAc biosynthesis, eukaryotes, Fru-6P => UDP-GlcNAc (module M00892, partly present)]
1) D-Fructose 6-phosphate <=> D-Glucosamine 6-phosphate. L-Glutamine + D-Fructose 6-phosphate <=> L-Glutamate + D-Glucosamine 6-phosphate (R00768, EC 2.6.1.16). Catalysed by glutamine---fructose-6-phosphate transaminase (isomerizing): glmS (KIH39_02725).
2) D-Glucosamine 6-phosphate <=> N-Acetyl-D-glucosamine 6-phosphate. Acetyl-CoA + D-Glucosamine 6-phosphate <=> CoA + N-Acetyl-D-glucosamine 6-phosphate (R02058, EC 2.3.1.4). Catalysed by glucosamine-phosphate N-acetyltransferase: KIH39_02720.
3) N-Acetyl-D-glucosamine 6-phosphate <=> N-Acetyl-alpha-D-glucosamine 1-phosphate. Reaction R08193. No gene is listed for this step.
4) N-Acetyl-alpha-D-glucosamine 1-phosphate <=> UDP-N-acetyl-alpha-D-glucosamine. UTP + N-Acetyl-alpha-D-glucosamine 1-phosphate <=> Diphosphate + UDP-N-acetyl-alpha-D-glucosamine (R00416, EC 2.7.7.23). Catalysed by UDP-N-acetylglucosamine/UDP-N-acetylgalactosamine diphosphorylase: KIH39_26205.

[Hydroxyproline degradation, trans-4-hydroxy-L-proline => 2-oxoglutarate (module M00948, partly present)]
1) Hydroxyproline <=> cis-4-Hydroxy-D-proline (R03296, EC 5.1.1.8). Catalysed by 4-hydroxyproline epimerase: KIH39_21025.
2) cis-4-Hydroxy-D-proline <=> 1-Pyrroline-4-hydroxy-2-carboxylate. Reaction R11428. No gene is listed for this step.
3) 1-Pyrroline-4-hydroxy-2-carboxylate <=> 2,5-Dioxopentanoate. 1-Pyrroline-4-hydroxy-2-carboxylate + H2O <=> 2,5-Dioxopentanoate + Ammonia (R02280, EC 3.5.4.22). Catalysed by 1-pyrroline-4-hydroxy-2-carboxylate deaminase: KIH39_21030.
4) 2,5-Dioxopentanoate <=> 2-Oxoglutarate. 2,5-Dioxopentanoate + NADP+ + H2O <=> 2-Oxoglutarate + NADPH + H+ (R00264, EC 1.2.1.3). Catalysed by aldehyde dehydrogenase (NAD+): KIH39_03590, KIH39_13395.

[UDP-ManNAc3NAcA biosynthesis, UDP-GlcNAc => UDP-ManNAc3NAcA (module M01035, partly present)]
1) UDP-N-acetyl-alpha-D-glucosamine <=> UDP-N-acetyl-2-amino-2-deoxy-D-glucuronate. UDP-N-acetyl-alpha-D-glucosamine + 2 NAD+ + H2O <=> UDP-N-acetyl-2-amino-2-deoxy-D-glucuronate + 2 NADH + 2 H+ (R00421, EC 1.1.1.136). Catalysed by UDP-N-acetyl-D-glucosamine dehydrogenase: KIH39_12170.
2) UDP-N-acetyl-2-amino-2-deoxy-D-glucuronate <=> UDP-2-acetamido-2-deoxy-alpha-D-ribo-hex-3-uluronate. UDP-N-acetyl-2-amino-2-deoxy-D-glucuronate + NAD+ <=> UDP-2-acetamido-2-deoxy-alpha-D-ribo-hex-3-uluronate + NADH + H+ (R10140, EC 1.1.1.335). Catalysed by UDP-N-acetyl-2-amino-2-deoxyglucuronate dehydrogenase: KIH39_13880.
3) UDP-2-acetamido-2-deoxy-alpha-D-ribo-hex-3-uluronate <=> UDP-2-acetamido-3-amino-2,3-dideoxy-alpha-D-glucuronate. Reaction R10141. No gene is listed for this step.
